AGORA2 Acinetobacter baumannii WM99c: Phenylalanine metabolism
Organism: Acinetobacter baumannii WM99c
18 reactions and 25 genes.

- D-Erythrose 4-phosphate + H2O + Phosphoenolpyruvate -> 2-Dehydro-3-deoxy-D-arabino-heptonate 7-phosphate + phosphate in the cytosol. 3-deoxy-D-arabino-heptulosonate 7-phosphate synthetase (EC 4.1.2.15), encoded by (ABWM_RS0104545 or ABWM_RS0116655) and unknown genes. MetaNetX MNXR1486.
- 2-Dehydro-3-deoxy-D-arabino-heptonate 7-phosphate -> 3-Dehydroquinate + phosphate in the cytosol. 3-dehydroquinate synthase (EC 4.2.3.4), encoded by ABWM_RS0103420. MetaNetX MNXR1594.
- 3-Dehydroquinate -> 3-Dehydroshikimate + H2O in the cytosol. 3-dehydroquinate dehydratase, irreversible (EC 4.2.1.10), encoded by ABWM_RS0116535 or ABWM_RS0107965. MetaNetX MNXR55233.
- 3-Dehydroshikimate -> Protocatechuate + H2O in the cytosol. 3-Dehydroshikimate hydro-lyase (EC 4.2.1.118), encoded by ABWM_RS0116530. MetaNetX MNXR68718.
- 3-Dehydroshikimate + H+ + NADPH <-> NADP+ + Shikimate in the cytosol. shikimate dehydrogenase (EC 1.1.1.25), encoded by ABWM_RS0106340. MetaNetX MNXR55917.
- ATP + Shikimate -> ADP + H+ + Shikimate 5-phosphate in the cytosol. shikimate kinase (EC 2.7.1.71), encoded by 945555.3.654_1.peg. MetaNetX MNXR4842.
- Phosphoenolpyruvate + Shikimate 5-phosphate <-> 5-O-(1-Carboxyvinyl)-3-phosphoshikimate + phosphate in the cytosol. 3-phosphoshikimate 1-carboxyvinyltransferase (EC 2.5.1.19), encoded by 945555.3.131_23_6.peg. MetaNetX MNXR4464.
- 5-O-(1-Carboxyvinyl)-3-phosphoshikimate -> chorismate + phosphate in the cytosol. chorismate synthase (EC 4.2.3.5), encoded by 945555.3.909_9.peg. MetaNetX MNXR1160.
- chorismate -> Prephenate in the cytosol. chorismate mutase (EC 5.4.99.5), encoded by 945555.3.130_10_13.peg. MetaNetX MNXR1159.
- L-Arogenate + Oxaloacetate <-> L-aspartate + Prephenate in the cytosol. L-arogenate:2-oxoglutarate aminotransferase (EC 2.6.1.57), encoded by 945555.3.1435_21.peg or 945555.3.1517_21.peg or 945555.3.2215_21.peg or 945555.3.2280_21.peg or 945555.3.250_21.peg or 945555.3.265_21.peg or 945555.3.2842_21.peg or 945555.3.3052_20.peg or 945555.3.387_16.peg. MetaNetX MNXR8691.
- H+ + Prephenate -> CO2 + H2O + keto-phenylpyruvate in the cytosol. prephenate dehydratase (EC 4.2.1.51), encoded by 945555.3.130_10_13.peg. MetaNetX MNXR4404.
- 2-Oxoglutarate + L-phenylalanine <-> L-glutamate + keto-phenylpyruvate in the cytosol. Phenylalanine Transaminase (EC 2.6.1.1, 2.6.1.42, 2.6.1.5, 2.6.1.57, 2.6.1.58, 2.6.1.9), encoded by 945555.3.1435_21.peg or 945555.3.1517_21.peg or 945555.3.2215_21.peg or 945555.3.2280_21.peg or 945555.3.250_21.peg or 945555.3.265_21.peg or 945555.3.2842_21.peg or 945555.3.3052_20.peg or 945555.3.387_16.peg. Rhea 25155; KEGG R00694; MetaNetX MNXR102631.
- O2 + keto-phenylpyruvate -> 2-Hydroxyphenylacetate + CO2 in the cytosol. Phenylpyruvate:Oxygen Oxidoreductase (Hydroxylating, Decarboxylating) (EC 1.13.11.27), encoded by ABWM_RS0111825. Rhea 31110; KEGG R01372; MetaNetX MNXR103126.
- Pyrroloquinoline-quinone + Quinate -> 3-Dehydroquinate + Reduced pyrroloquinoline-quinone in the cytosol. Quinate:pyrroloquinoline-quinone 5-oxidoreductase (EC 1.1.99.25), encoded by ABWM_RS0116520 or ABWM_RS0110405. MetaNetX MNXR84091.
- H2O + NAD+ + phenylacetaldehyde -> 2 H+ + NADH + phenylacetate in the cytosol. Phenylacetaldehyde:NAD+ Oxidoreductase Phenylalanine Metabolism Styrene Degradation (EC 1.2.1.5), encoded by ABWM_RS0104200. MetaNetX MNXR652.
- ATP + CoA + phenylacetate -> AMP + phenylacetyl-CoA(4-) + Diphosphate in the cytosol. Phenylacetate Coenzyme A Ligase (EC 6.2.1.30), encoded by ABWM_RS0119360. Rhea 20959; KEGG R02539; MetaNetX MNXR102315.
- H2O + O2 + phenylacetyl-CoA(4-) -> cis-dihydrodiol derivative of phenylacetyl-CoA in the cytosol. predicted multicomponent oxygenase/reductase subunit for phenylacetic acid degradation (EC 1.14.13.149), no gene assigned.
- CoA + cis-dihydrodiol derivative of phenylacetyl-CoA + H2O -> Acetyl-CoA + 3-hydroxyadipyl-CoA in the cytosol. Beta-ketoadipyl-CoA thiolase (EC 2.3.1.16), no gene assigned.